Glutathione metabolism in Latilactobacillus curvatus
Subsystem of Latilactobacillus_curvatus_ELA214002_testmultiplegenomes (TheMEMOLab/SalmonMicrobialGenomeAtlas_SMGA), a genome-scale metabolic model of Latilactobacillus curvatus. It holds 3 reactions and 2 genes.
The model file names no subsystems; reactions are grouped by the subsystem or pathway that their identifiers have in BiGG, VMH, KEGG or MetaCyc, so a group may be only a fragment of its pathway.

1. L cysteinylglycine dipeptidase (R_rxn00650), EC 3.4.11.1, 3.4.11.2, 3.4.11.23
   H2O + Cys Gly <-> Glycine + L-Cysteine  (cytosol)
   Genes: Latilactobacillus_curvatus_ELA214002__testmultiplegenomes.RAST.CDS.1685

2. L glutamate L cysteine gamma ligase ADP forming (R_rxn00646), EC 6.3.2.2
   ATP + L-Glutamate + L-Cysteine -> ADP + Phosphate + H+ + Gamma-L-Glutamyl-L-cysteine  (cytosol)
   Genes: Latilactobacillus_curvatus_ELA214002__testmultiplegenomes.RAST.CDS.1300

3. gamma L glutamyl L cysteine glycine ligase ADP forming (R_rxn00351), EC 6.3.2.3
   ATP + Glycine + Gamma-L-Glutamyl-L-cysteine -> ADP + Phosphate + H+ + Reduced glutathione  (cytosol)
   Genes: Latilactobacillus_curvatus_ELA214002__testmultiplegenomes.RAST.CDS.1300